# Cardiolipin Biosynthesis CL(8:0/11:0/14:0/25:0) (SMP0304571)

Organism: Mus musculus
Category: Metabolite Pathway / Metabolic

## Summary
Cardiolipin (CL) is an important component of the inner mitochondrial membrane where it constitutes about 20% of the total lipid composition. It is essential for the optimal function of numerous enzymes that are involved in mitochondrial energy metabolism (Wikipedia). Cardiolipin biosynthesis occurs mainly in the mitochondria, but there also exists an alternative synthesis route for CDP-diacylglycerol that takes place in the endoplasmic reticulum. This second route may supplement this pathway. All membrane-localized enzymes are coloured dark green in the image. First, dihydroxyacetone phosphate (or glycerone phosphate) from glycolysis is used by the cytosolic enzyme glycerol-3-phosphate dehydrogenase [NAD(+)] to synthesize sn-glycerol 3-phosphate. Second, the mitochondrial outer membrane enzyme glycerol-3-phosphate acyltransferase esterifies an acyl-group to the sn-1 position of sn-glycerol 3-phosphate to form 1-acyl-sn-glycerol 3-phosphate (lysophosphatidic acid or LPA). Third, the enzyme 1-acyl-sn-glycerol-3-phosphate acyltransferase converts LPA into phosphatidic acid (PA or 1,2-diacyl-sn-glycerol 3-phosphate) by esterifying an acyl-group to the sn-2 position of the glycerol backbone. PA is then transferred to the inner mitochondrial membrane to continue cardiolipin synthesis. Fourth, magnesium-dependent phosphatidate cytidylyltransferase catalyzes the conversion of PA into CDP-diacylglycerol. Fifth, CDP-diacylglycerol--glycerol-3-phosphate 3-phosphatidyltransferase synthesizes phosphatidylglycerophosphate (PGP). Sixth, phosphatidylglycerophosphatase and protein-tyrosine phosphatase dephosphorylates PGP to form phosphatidylglycerol (PG). Last, cardiolipin synthase catalyzes the synthesis of cardiolipin by transferring a phosphatidyl group from a second CDP-diacylglycerol to PG. It requires a divalent metal cation cofactor.

## Reactions among these elements
1. Dihydroxyacetone phosphate + NADH => Glycerol 3-phosphate + NAD; enzyme: Glycerol-3-phosphate dehydrogenase [NAD(+)], cytoplasmic (Gpd1)
2. Octanoyl-CoA + Glycerol 3-phosphate => Coenzyme A + LysoPA(8:0/0:0); enzyme: Glycerol-3-phosphate acyltransferase (Gpam)

## Proteins
Glycerol-3-phosphate dehydrogenase [NAD(+)], cytoplasmic (Gpd1, P13707); Glycerol-3-phosphate dehydrogenase [NAD(+)], cytoplasmic (Gpd1, Q5DTS5); 1-Acyl-sn-glycerol-3-phosphate acyltransferase epsilon (Agpat5, Q9D1E8); 1-acyl-sn-glycerol-3-phosphate acyltransferase epsilon (Agpat5, Q8CGN6); Phosphatidate cytidylyltransferase 2 (Cds2, Q99L43); Phosphatidate cytidylyltransferase 2 (Cds2, Q6NSU1); CDP-diacylglycerol--glycerol-3-phosphate 3-phosphatidyltransferase, mitochondrial (Pgs1, Q8BHF7); CDP-diacylglycerol--glycerol-3-phosphate 3-phosphatidyltransferase, mitochondrial (Pgs1, Q8R4R7); Phosphatidylglycerophosphatase and protein-tyrosine phosphatase 1 (Ptpmt1, Q66GT5); Phosphatidylglycerophosphatase and protein-tyrosine phosphatase 1 (Ptpmt1, Q9D622); Glycerol-3-phosphate acyltransferase; Cardiolipin synthase

## Genes in the diagram
Gpam, Crls1

## Metabolites
Coenzyme A; Cytidine monophosphate; Cytidine triphosphate; Dihydroxyacetone phosphate; Glycerol 3-phosphate; Hydrogen Ion; LysoPA(8:0/0:0); NAD; NADH; Octanoyl-CoA; PG(16:0/16:0); Phosphate; Pyrophosphate; Undecanoyl-CoA; Water

## References
PMID 3027100, PMID 3755721, PMID 3015943, PMID 1721057, PMID 16682971, PMID 16141072